The Consensus Genome-Scale Metabolic Model of Yeast (hongzhonglu/digital_cell_course): Ubiquinone and other terpenoid-quinone biosynthesis
Organism: Saccharomyces cerevisiae S288C
4 reactions and 1 gene.

1. 4-hydroxybenzoate formation (r_0070)
   4-hydroxybenzoyl-CoA + H2O => 4-hydroxybenzoate + CoA + H+  (mitochondrion)
   Evidence: PMID 11583838

2. geranylgeranyltranstransferase (r_0461)
   geranylgeranyl diphosphate + isopentenyl diphosphate => diphosphate + pentaprenyl diphosphate  (cytoplasm)
   Evidence: PMID 15792955

3. chorismate pyruvate lyase (r_1685)
   chorismate => 4-hydroxybenzoate + pyruvate  (cytoplasm)

4. NADPH2:quinone oxidoreductase (r_4158), EC 1.6.5.5
   H+ + NADPH + 2 quinone <=> NADP(+) + 2 1,4-benzosemiquinone  (cytoplasm)
   Genes: ZTA1
   Note: added after new annotation (PR #142)